One subsystem of Path2Models BMID000000141321, a genome-scale metabolic model of Rhodospirillum rubrum (strain ATCC 11170 / NCIB 8255): 8 reactions and 26 genes.
The model assigns no subsystems; reactions are grouped by the KEGG pathway of their KEGG reaction, so a group may be only a fragment of its pathway. Arrows are two-way because the pipeline did not curate directions.

1. acyl-CoA:1-acyl-sn-glycerol-3-phosphate 2-O-acyltransferase, EC 2.3.1.51
   a 1,2-diacylglycerol-3-phosphate + CoA <=> 1-acyl-sn-glycerol 3-phosphate + acyl-CoA  (intracellular)
   Genes: Rru_A3257 or Rru_A3769 or MetaCyc_GCN1_3312_MONOMER or MetaCyc_GCN1_3834_MONOMER

2. acyl-CoA:sn-glycerol-3-phosphate 1-O-acyltransferase, EC 2.3.1.15
   CoA + 1-acyl-sn-glycerol 3-phosphate <=> acyl-CoA + sn-glycerol 3-phosphate(2-)  (intracellular)
   Genes: Rru_A1666 or Rru_A3192 or MetaCyc_GCN1_1693_MONOMER

3. ATP:glycerol 3-phosphotransferase, EC 2.7.1.30
   H(+) + sn-glycerol 3-phosphate(2-) + ADP <=> ATP + alditol  (intracellular)
   Genes: Rru_A2009 or Rru_A3461 or MetaCyc_GCN1_2042_MONOMER or MetaCyc_GCN1_3521_MONOMER

4. 1-acylglycerol acylhydrolase, EC 3.1.1.23, 3.1.1.79
   H2O + a monoacylglycerol <=> H(+) + fatty acid anion + alditol  (intracellular)
   Genes: Rru_A0068 or MetaCyc_GCN1_69_MONOMER

5. sn-glycerol-3-phosphate phosphohydrolase, EC 3.1.3.21
   H2O + sn-glycerol 3-phosphate(2-) <=> alditol + phosphate  (intracellular)
   Genes: Rru_A2009 or Rru_A3461

6. ATP:glycerone phosphotransferase, EC 2.7.1.29
   H(+) + ADP + glycerone phosphate <=> ATP + glycerone  (intracellular)
   Genes: Rru_A1340 or Rru_A1341 or Rru_A1360 or Rru_A1361 or MetaCyc_GCN1_1364_MONOMER or MetaCyc_GCN1_1365_MONOMER or MetaCyc_GCN1_1383_MONOMER or MetaCyc_GCN1_1384_MONOMER

7. D-Glyceraldehyde:NAD+ oxidoreductase, EC 1.2.1.3
   H2O + D-glyceraldehyde + NAD(+) <=> 2 H(+) + NADH(2-) + D-glycerate  (intracellular)
   Genes: Rru_A0285 or Rru_A0931 or MetaCyc_GCN1_294_MONOMER or MetaCyc_GCN1_952_MONOMER

8. ATP:1,2-diacylglycerol 3-phosphotransferase, EC 2.7.1.107
   H(+) + a 1,2-diacylglycerol-3-phosphate + ADP <=> ATP + 1,2-diacyl-sn-glycerol  (intracellular)
   Genes: MetaCyc_GCN1_3344_MONOMER

Genes: Rru_A3257, Rru_A3769, MetaCyc_GCN1_3312_MONOMER, MetaCyc_GCN1_3834_MONOMER, Rru_A0068, MetaCyc_GCN1_69_MONOMER, Rru_A1666, Rru_A3192, MetaCyc_GCN1_1693_MONOMER, Rru_A1340, Rru_A1341, Rru_A1360, Rru_A1361, MetaCyc_GCN1_1364_MONOMER, MetaCyc_GCN1_1365_MONOMER, MetaCyc_GCN1_1383_MONOMER, MetaCyc_GCN1_1384_MONOMER, Rru_A2009, Rru_A3461, MetaCyc_GCN1_2042_MONOMER, MetaCyc_GCN1_3521_MONOMER, Rru_A0285, Rru_A0931, MetaCyc_GCN1_294_MONOMER, MetaCyc_GCN1_952_MONOMER, MetaCyc_GCN1_3344_MONOMER

Subsystem: Glycerolipid metabolism